# Biosynthesis of amino acids - Streptococcus agalactiae 09mas018883
KEGG pathway sagm01230
Organism: Streptococcus agalactiae 09mas018883 (Prokaryotes > Bacteria > Bacilli > Streptococcus)
Projected from a reference pathway through KEGG orthologs, so not all of it need apply to this organism.
Class: Pathway map

This map presents a modular architecture of the biosynthesis pathways of twenty amino acids, which may be viewed as consisting of the core part and its extensions. The core part is the KEGG module for conversion of three-carbon compounds from glyceraldehyde-3P to pyruvate, together with the pathways around serine and glycine. This KEGG module is the most conserved one in the KEGG MODULE database and is found in almost all the completely sequenced genomes. The extensions are the pathways containing the reaction modules RM001, RM033, RM032, and RM002 for biosynthesis of branched-chain amino acids (left) and basic amino acids (bottom), and the pathways for biosynthesis of histidine and aromatic amino acids (top right). It is interesting to note that the so-called essential amino acids that cannot be synthesized in human and other organisms generally appear in these extensions. Furthermore, the bottom extension of basic amino acids appears to be most divergent containing multiple pathways for lysine biosynthesis and multiple gene sets for arginine biosynthesis.

Glycolysis, core module involving three-carbon compounds (module M00002, complete in this genome):
Step 1: Glycerone phosphate <=> D-Glyceraldehyde 3-phosphate. D-Glyceraldehyde 3-phosphate <=> Glycerone phosphate (R01015, EC 5.3.1.1). Catalysed by triosephosphate isomerase (TIM): BSA_8520.
Step 2: D-Glyceraldehyde 3-phosphate <=> 3-Phospho-D-glyceroyl phosphate. D-Glyceraldehyde 3-phosphate + Orthophosphate + NAD+ <=> 3-Phospho-D-glyceroyl phosphate + NADH + H+ (R01061, EC 1.2.1.12). Catalysed by glyceraldehyde 3-phosphate dehydrogenase (phosphorylating): BSA_18390.
Step 3: 3-Phospho-D-glyceroyl phosphate <=> 3-Phospho-D-glycerate. ATP + 3-Phospho-D-glycerate <=> ADP + 3-Phospho-D-glyceroyl phosphate (R01512, EC 2.7.2.3). Catalysed by phosphoglycerate kinase: BSA_18370.
Step 4: 3-Phospho-D-glycerate <=> 2-Phospho-D-glycerate. 2-Phospho-D-glycerate <=> 3-Phospho-D-glycerate (R01518, EC 5.4.2.11). Catalysed by 2,3-bisphosphoglycerate-dependent phosphoglycerate mutase: BSA_8530.
Step 5: 2-Phospho-D-glycerate <=> Phosphoenolpyruvate. 2-Phospho-D-glycerate <=> Phosphoenolpyruvate + H2O (R00658, EC 4.2.1.11). Catalysed by enolase 1/2/3: BSA_6500.
Step 6: Phosphoenolpyruvate => Pyruvate. ATP + Pyruvate <=> ADP + Phosphoenolpyruvate (R00200, EC 2.7.1.40). Catalysed by pyruvate kinase: BSA_10020.

Threonine biosynthesis, aspartate => homoserine => threonine (module M00018, complete in this genome):
Step 1: L-Aspartate => 4-Phospho-L-aspartate. ATP + L-Aspartate <=> ADP + 4-Phospho-L-aspartate (R00480, EC 2.7.2.4). Catalysed by aspartate kinase: BSA_4190.
Step 2: 4-Phospho-L-aspartate => L-Aspartate 4-semialdehyde. L-Aspartate 4-semialdehyde + Orthophosphate + NADP+ <=> 4-Phospho-L-aspartate + NADPH + H+ (R02291, EC 1.2.1.11). Catalysed by aspartate-semialdehyde dehydrogenase: BSA_11250.
Step 3: L-Aspartate 4-semialdehyde => L-Homoserine. L-Homoserine + NAD+ <=> L-Aspartate 4-semialdehyde + NADH + H+ (R01773, EC 1.1.1.3). Catalysed by homoserine dehydrogenase: BSA_11890. Alternatively: L-Homoserine + NADP+ <=> L-Aspartate 4-semialdehyde + NADPH + H+ (R01775, EC 1.1.1.3). Catalysed by homoserine dehydrogenase: BSA_11890.
Step 4: L-Homoserine => O-Phospho-L-homoserine. ATP + L-Homoserine <=> ADP + O-Phospho-L-homoserine (R01771, EC 2.7.1.39). Catalysed by homoserine kinase: BSA_11880.
Step 5: O-Phospho-L-homoserine => L-Threonine. O-Phospho-L-homoserine + H2O <=> L-Threonine + Orthophosphate (R01466, EC 4.2.3.1). Catalysed by threonine synthase: BSA_880.

Pentose phosphate pathway, non-oxidative phase, fructose-6P => ribose-5P (module M00007, complete in this genome):
Step 1: D-Fructose 6-phosphate + D-Glyceraldehyde 3-phosphate <=> D-Erythrose 4-phosphate + D-Xylulose 5-phosphate (R01067, EC 2.2.1.1). Catalysed by transketolase: BSA_18030, BSA_2570, BSA_2580, BSA_3540.
Step 2: D-Erythrose 4-phosphate + D-Fructose 6-phosphate <=> Sedoheptulose 7-phosphate + D-Glyceraldehyde 3-phosphate. Sedoheptulose 7-phosphate + D-Glyceraldehyde 3-phosphate <=> D-Erythrose 4-phosphate + D-Fructose 6-phosphate (R08575, EC 2.2.1.2). Catalysed by transaldolase: BSA_18040, BSA_18800.
Step 3: Sedoheptulose 7-phosphate + D-Glyceraldehyde 3-phosphate <=> D-Ribose 5-phosphate + D-Xylulose 5-phosphate (R01641, EC 2.2.1.1). Catalysed by transketolase: BSA_18030, BSA_2570, BSA_2580, BSA_3540.
Step 4: D-Xylulose 5-phosphate <=> D-Ribulose 5-phosphate. D-Ribulose 5-phosphate <=> D-Xylulose 5-phosphate (R01529, EC 5.1.3.1). Catalysed by ribulose-phosphate 3-epimerase: BSA_18470.
Step 5: D-Ribulose 5-phosphate <=> D-Ribose 5-phosphate. D-Ribose 5-phosphate <=> D-Ribulose 5-phosphate (R01056, EC 5.3.1.6). Catalysed by ribose 5-phosphate isomerase A: BSA_12620.

Serine biosynthesis, glycerate-3P => serine (module M00020, complete in this genome):
Step 1: 3-Phospho-D-glycerate <=> 3-Phosphonooxypyruvate. 3-Phospho-D-glycerate + NAD+ <=> 3-Phosphonooxypyruvate + NADH + H+ (R01513, EC 1.1.1.95). Catalysed by D-3-phosphoglycerate dehydrogenase / 2-oxoglutarate reductase: BSA_16320.
Step 2: 3-Phosphonooxypyruvate <=> O-Phospho-L-serine. O-Phospho-L-serine + 2-Oxoglutarate <=> 3-Phosphonooxypyruvate + L-Glutamate (R04173, EC 2.6.1.52). Catalysed by phosphoserine aminotransferase: BSA_16340.
Step 3: O-Phospho-L-serine => L-Serine. O-Phospho-L-serine + H2O <=> L-Serine + Orthophosphate (R00582, EC 3.1.3.3). Catalysed by phosphoserine phosphatase: BSA_6470.

Proline biosynthesis, glutamate => proline (module M00015, complete in this genome):
Step 1: L-Glutamate => L-Glutamyl 5-phosphate. ATP + L-Glutamate <=> ADP + L-Glutamyl 5-phosphate (R00239, EC 2.7.2.11). Catalysed by glutamate 5-kinase: BSA_3590.
Step 2: L-Glutamyl 5-phosphate => L-Glutamate 5-semialdehyde. L-Glutamate 5-semialdehyde + Orthophosphate + NADP+ <=> L-Glutamyl 5-phosphate + NADPH + H+ (R03313, EC 1.2.1.41). Catalysed by glutamate-5-semialdehyde dehydrogenase: BSA_3600.
Step 3: L-Glutamate 5-semialdehyde => (S)-1-Pyrroline-5-carboxylate. L-Glutamate 5-semialdehyde <=> (S)-1-Pyrroline-5-carboxylate + H2O (R03314). Non-enzymatic.
Step 4: (S)-1-Pyrroline-5-carboxylate => L-Proline. L-Proline + NADP+ <=> (S)-1-Pyrroline-5-carboxylate + NADPH + H+ (R01251, EC 1.5.1.2). Catalysed by pyrroline-5-carboxylate reductase: BSA_2340.

Arginine biosynthesis, ornithine => arginine (module M00844, complete in this genome):
Step 1: Carbamoyl phosphate + L-Ornithine => L-Citrulline. Carbamoyl phosphate + L-Ornithine <=> Orthophosphate + L-Citrulline (R01398, EC 2.1.3.3). Catalysed by ornithine carbamoyltransferase: BSA_21160, BSA_21770.
Step 2: L-Citrulline + L-Aspartate => N-(L-Arginino)succinate. ATP + L-Citrulline + L-Aspartate <=> AMP + Diphosphate + N-(L-Arginino)succinate (R01954, EC 6.3.4.5). Catalysed by argininosuccinate synthase: BSA_1770.
Step 3: N-(L-Arginino)succinate => L-Arginine + Fumarate. N-(L-Arginino)succinate <=> Fumarate + L-Arginine (R01086, EC 4.3.2.1). Catalysed by argininosuccinate lyase: BSA_1780.

Cysteine biosynthesis, serine => cysteine (module M00021, complete in this genome):
Step 1: L-Serine => O-Acetyl-L-serine. L-Serine + Acetyl-CoA <=> O-Acetyl-L-serine + CoA (R00586, EC 2.3.1.30). Catalysed by serine O-acetyltransferase: BSA_2630.
Step 2: O-Acetyl-L-serine + Hydrogen sulfide => L-Cysteine. O-Acetyl-L-serine + Hydrogen sulfide <=> L-Cysteine + Acetate (R00897, EC 2.5.1.47). Catalysed by cysteine synthase: BSA_4090.

Methionine biosynthesis, aspartate => homoserine => methionine (module M00017, partly present):
Step 1: L-Aspartate => 4-Phospho-L-aspartate. Reaction R00480 (BSA_4190), as in step 1 of module M00018.
Step 2: 4-Phospho-L-aspartate => L-Aspartate 4-semialdehyde. Reaction R02291 (BSA_11250), as in step 2 of module M00018.
Step 3: L-Aspartate 4-semialdehyde => L-Homoserine. Reaction R01773 (BSA_11890), as in step 3 of module M00018. Alternatively: Reaction R01775 (BSA_11890), as in step 3 of module M00018.
Step 4: L-Homoserine => O-Succinyl-L-homoserine. Reaction R01777. No gene is listed for this step.
Step 5: O-Succinyl-L-homoserine => L-Cystathionine. Reaction R03260. No gene is listed for this step.
Step 6: From the product of step 3: L-Homoserine => O-Phospho-L-homoserine. Reaction R01771 (BSA_11880), as in step 4 of module M00018.
Step 7: O-Phospho-L-homoserine => L-Cystathionine. Reaction R13363. No gene is listed for this step.
Step 8: L-Cystathionine => L-Homocysteine. L-Cystathionine + H2O <=> L-Homocysteine + Ammonia + Pyruvate (R01286, EC 4.4.1.13). Catalysed by cysteine-S-conjugate beta-lyase: BSA_16490.
Step 9: L-Homocysteine => L-Methionine. 5-Methyltetrahydrofolate + L-Homocysteine <=> Tetrahydrofolate + L-Methionine (R00946, EC 2.1.1.13). Catalysed by methionine synthase / methylenetetrahydrofolate reductase (NADH): BSA_20370. Alternatively: 5-Methyltetrahydropteroyltri-L-glutamate + L-Homocysteine <=> Tetrahydropteroyltri-L-glutamate + L-Methionine (R04405, EC 2.1.1.14). Catalysed by 5-methyltetrahydropteroyltriglutamate--homocysteine methyltransferase: BSA_20380.

Shikimate pathway, phosphoenolpyruvate + erythrose-4P => chorismate (module M00022, partly present):
Step 1: Phosphoenolpyruvate + D-Erythrose 4-phosphate => 2-Dehydro-3-deoxy-D-arabino-heptonate 7-phosphate. Phosphoenolpyruvate + D-Erythrose 4-phosphate + H2O <=> 2-Dehydro-3-deoxy-D-arabino-heptonate 7-phosphate + Orthophosphate (R01826, EC 2.5.1.54). Catalysed by 3-deoxy-7-phosphoheptulonate synthase: BSA_17440.
Step 2: 2-Dehydro-3-deoxy-D-arabino-heptonate 7-phosphate => 3-Dehydroquinate. 2-Dehydro-3-deoxy-D-arabino-heptonate 7-phosphate <=> 3-Dehydroquinate + Orthophosphate (R03083, EC 4.2.3.4). Catalysed by 3-dehydroquinate synthase: BSA_14590.
Step 3: 3-Dehydroquinate => 3-Dehydroshikimate. 3-Dehydroquinate <=> 3-Dehydroshikimate + H2O (R03084, EC 4.2.1.10). Catalysed by 3-dehydroquinate dehydratase I: BSA_14600.
Step 4: 3-Dehydroshikimate => Shikimate. Reaction R02413. No gene is listed for this step.
Step 5: Shikimate => Shikimate 3-phosphate. ATP + Shikimate <=> ADP + Shikimate 3-phosphate (R02412, EC 2.7.1.71). Catalysed by shikimate kinase: BSA_6530.
Step 6: Shikimate 3-phosphate => 5-O-(1-Carboxyvinyl)-3-phosphoshikimate. Phosphoenolpyruvate + Shikimate 3-phosphate <=> Orthophosphate + 5-O-(1-Carboxyvinyl)-3-phosphoshikimate (R03460, EC 2.5.1.19). Catalysed by 3-phosphoshikimate 1-carboxyvinyltransferase: BSA_6520.
Step 7: 5-O-(1-Carboxyvinyl)-3-phosphoshikimate => Chorismate. 5-O-(1-Carboxyvinyl)-3-phosphoshikimate <=> Chorismate + Orthophosphate (R01714, EC 4.2.3.5). Catalysed by chorismate synthase: BSA_14580.

Cysteine biosynthesis, methionine => cysteine (module M00609, partly present):
Step 1: L-Methionine => S-Adenosyl-L-methionine. Orthophosphate + Diphosphate + S-Adenosyl-L-methionine <=> ATP + L-Methionine + H2O (R00177, EC 2.5.1.6). Catalysed by S-adenosylmethionine synthetase: BSA_6940, BSA_9190.
Step 2: S-Adenosyl-L-methionine => S-Adenosyl-L-homocysteine. Reaction R10404. No gene is listed for this step.
Step 3: S-Adenosyl-L-homocysteine => S-Ribosyl-L-homocysteine. S-Adenosyl-L-homocysteine + H2O <=> S-Ribosyl-L-homocysteine + Adenine (R00194, EC 3.2.2.9). Catalysed by adenosylhomocysteine nucleosidase: BSA_16060.
Step 4: S-Ribosyl-L-homocysteine => L-Homocysteine. S-Ribosyl-L-homocysteine <=> (S)-4,5-Dihydroxypentane-2,3-dione + L-Homocysteine (R01291, EC 4.4.1.21). Catalysed by S-ribosylhomocysteine lyase: BSA_3800.
Step 5: L-Homocysteine => L-Cystathionine. Reaction R10305. No gene is listed for this step.
Step 6: L-Cystathionine => L-Cysteine. Reaction R01001. No gene is listed for this step.

Formaldehyde assimilation, ribulose monophosphate pathway (module M00345, partly present):
Step 1: D-Ribulose 5-phosphate + Formaldehyde <=> D-arabino-Hex-3-ulose 6-phosphate. Reaction R05338. No gene is listed for this step.
Step 2: D-arabino-Hex-3-ulose 6-phosphate <=> D-Fructose 6-phosphate. Reaction R05339. No gene is listed for this step.
Step 3: D-Fructose 6-phosphate <=> D-Fructose 1,6-bisphosphate. ATP + D-Fructose 6-phosphate <=> ADP + D-Fructose 1,6-bisphosphate (R00756, EC 2.7.1.11). Catalysed by 6-phosphofructokinase 1: BSA_10010.
Step 4: D-Fructose 1,6-bisphosphate <=> D-Glyceraldehyde 3-phosphate. D-Fructose 1,6-bisphosphate <=> Glycerone phosphate + D-Glyceraldehyde 3-phosphate (R01068, EC 4.1.2.13). Catalysed by fructose-bisphosphate aldolase, class II: BSA_1790.

Further reactions:
- Pyruvate => (S)-2-Acetolactate. (S)-2-Acetolactate + CO2 <=> 2 Pyruvate (R00226, EC 2.2.1.6). Catalysed by acetolactate synthase I/II/III large subunit: BSA_12710.
- 3-Methyl-2-oxobutanoic acid <=> L-Valine. L-Valine + 2-Oxoglutarate <=> 3-Methyl-2-oxobutanoic acid + L-Glutamate (R01214, EC 2.6.1.42). Catalysed by branched-chain amino acid aminotransferase: BSA_12300.
- 2-Oxobutanoate => (S)-2-Aceto-2-hydroxybutanoate. Pyruvate + 2-Oxobutanoate <=> (S)-2-Aceto-2-hydroxybutanoate + CO2 (R08648, EC 2.2.1.6). Catalysed by acetolactate synthase I/II/III large subunit: BSA_12710.
- (S)-3-Methyl-2-oxopentanoic acid <=> L-Isoleucine. L-Isoleucine + 2-Oxoglutarate <=> (S)-3-Methyl-2-oxopentanoic acid + L-Glutamate (R02199, EC 2.6.1.42). Catalysed by branched-chain amino acid aminotransferase: BSA_12300.
- N-Acetyl-L-2-amino-6-oxopimelate => N6-Acetyl-LL-2,6-diaminoheptanedioate. N6-Acetyl-LL-2,6-diaminoheptanedioate + 2-Oxoglutarate <=> N-Acetyl-L-2-amino-6-oxopimelate + L-Glutamate (R04467, EC 2.6.1.-). Catalysed by aminotransferase: BSA_520.
- N-Succinyl-LL-2,6-diaminoheptanedioate => LL-2,6-Diaminoheptanedioate. N-Succinyl-LL-2,6-diaminoheptanedioate + H2O <=> Succinate + LL-2,6-Diaminoheptanedioate (R02734, EC 3.5.1.18). Catalysed by succinyl-diaminopimelate desuccinylase: BSA_17000.
- Chorismate => Anthranilate. Chorismate + Ammonia <=> Anthranilate + Pyruvate + H2O (R00985, EC 4.1.3.27). Catalysed by anthranilate synthase component II: BSA_5520.
- Chorismate => Anthranilate. Chorismate + L-Glutamine <=> Anthranilate + Pyruvate + L-Glutamate (R00986, EC 4.1.3.27). Catalysed by anthranilate synthase component II: BSA_5520.
- Chorismate <=> Prephenate (R01715, EC 5.4.99.5). Catalysed by chorismate mutase: BSA_6270.
- D-Ribose 5-phosphate => 5-Phospho-alpha-D-ribose 1-diphosphate. ATP + D-Ribose 5-phosphate <=> AMP + 5-Phospho-alpha-D-ribose 1-diphosphate (R01049, EC 2.7.6.1). Catalysed by ribose-phosphate pyrophosphokinase: BSA_11660, BSA_510.
- L-Histidinol phosphate => L-Histidinol. L-Histidinol phosphate + H2O <=> L-Histidinol + Orthophosphate (R03013, EC 3.1.3.15). Catalysed by histidinol-phosphatase (PHP family): BSA_12960.
- L-Aspartate => L-Asparagine. ATP + L-Aspartate + Ammonia <=> AMP + Diphosphate + L-Asparagine (R00483, EC 6.3.1.1). Catalysed by aspartate--ammonia ligase: BSA_5400.
- L-Glutamate => L-Glutamine. ATP + L-Glutamate + Ammonia <=> ADP + Orthophosphate + L-Glutamine (R00253, EC 6.3.1.2). Catalysed by glutamine synthetase: BSA_18340.
- L-Threonine <=> Glycine. L-Threonine <=> Glycine + Acetaldehyde (R00751, EC 4.1.2.48). Catalysed by threonine aldolase: BSA_18270.
- Glycine <=> L-Serine. 5,10-Methylenetetrahydrofolate + Glycine + H2O <=> Tetrahydrofolate + L-Serine (R00945, EC 2.1.2.1). Catalysed by glycine hydroxymethyltransferase: BSA_11440.
- L-Serine => Pyruvate. L-Serine <=> Pyruvate + Ammonia (R00220, EC 4.3.1.17). Catalysed by L-serine dehydratase: BSA_21570, BSA_21580.
- 2-Oxoglutarate <=> L-Glutamate. L-Alanine + 2-Oxoglutarate <=> Pyruvate + L-Glutamate (R00258, EC 2.6.1.2). Catalysed by alanine-synthesizing transaminase: BSA_17340.
- (S)-1-Pyrroline-5-carboxylate => L-Proline. L-Proline + NAD+ <=> (S)-1-Pyrroline-5-carboxylate + NADH + H+ (R01248, EC 1.5.1.2). Catalysed by pyrroline-5-carboxylate reductase: BSA_2340.
- O-Phospho-L-serine => L-Cysteine. O-Phospho-L-serine + Hydrogen sulfide <=> L-Cysteine + Orthophosphate (R07274, EC 2.5.1.47). Catalysed by cysteine synthase: BSA_4090.
- L-Leucine <=> 4-Methyl-2-oxopentanoate. L-Leucine + 2-Oxoglutarate <=> 4-Methyl-2-oxopentanoate + L-Glutamate (R01090, EC 2.6.1.42). Catalysed by branched-chain amino acid aminotransferase: BSA_12300.

Modules complete in this genome:
- Serine biosynthesis, glycerate-3P => serine (M00020)
- Cysteine biosynthesis, serine => cysteine (M00021)
- Glycolysis, core module involving three-carbon compounds (M00002)
- PRPP biosynthesis, ribose-5P => PRPP (M00005)
- Pentose phosphate pathway, non-oxidative phase, fructose-6P => ribose-5P (M00007)
- Proline biosynthesis, glutamate => proline (M00015)
- Threonine biosynthesis, aspartate => homoserine => threonine (M00018)
- Arginine biosynthesis, ornithine => arginine (M00844)
